One subsystem of AGORA2 Bacteroides fragilis 3 1 12, a genome-scale metabolic model of Bacteroides fragilis 3 1 12, version 2.01: 23 reactions and 17 genes.

- 8 H2O + starch, structure 1 (1,6-{7[1,4-Glc], 4[1,4-Glc]}) → 8 D-glucose + starch, structure 2 (1,6-{2[1,4-Glc], [1,4-Glc]}) in the periplasm. Alpha-Amylase, Extracellular (Strch1 -> Strch2), periplasmatic, no gene assigned.
- H2O + starch, structure 2 (1,6-{2[1,4-Glc], [1,4-Glc]}) → D-glucose + Maltose in the periplasm. Oligo-1, 6-Glucosidase (Strch2 ->Strch3), Extracellular, periplasmatic, no gene assigned.
- glycogen, structure 2 (glycogenin-1,6-{7[1,4-Glc], 4[1,4-Glc]}) + 8 H2O → 8 D-glucose + glycogen, structure 4 (glycogenin-1,6-{2[1,4-Glc], [1,4-Glc]}) in the periplasm. Alpha-Amylase, Extracellular (Glygn2 -> Glygn4), periplasmatic, no gene assigned.
- glycogen, structure 4 (glycogenin-1,6-{2[1,4-Glc], [1,4-Glc]}) + H2O → D-glucose + glycogen, structure 5 (glycogenin-2[1,4-Glc]) in the periplasm. Oligo-1, 6-Glucosidase (Glygn4 -> Glygn5), Extracellular, periplasmatic, no gene assigned.
- glycogen, structure 5 (glycogenin-2[1,4-Glc]) + H2O → Tyr-194 of apo-glycogenin protein (primer for glycogen synthesis) + Maltose in the periplasm. Glucoamylase, Extracellular (Glygn5 -> Malt), periplasmatic, no gene assigned.
- Amylopectin, 900 repeat units + 299 H2O → 300 maltotriose in the periplasm. Amylopectin hydrolysis, periplasmatic, no gene assigned.
- amylose (n=300 repeat units, alpha-1,4-glc) + 199 H2O → 100 D-glucose + 100 Maltose in the periplasm. amylose hydrolysis by alpha-1,4-amylase, periplasmatic, no gene assigned.
- cellobiose + H2O → 2 D-glucose in the cytosol. 1,4-beta-D-Glucan glucohydrolase (EC 3.2.1.21), encoded by 457424.5.peg.1740 or 457424.5.peg.1748 or 457424.5.peg.1838. MetaNetX MNXR6106.
- H2O + alpha-Methyl-D-glucoside ⇌ D-glucose + methanol in the cytosol. beta-glucosidase (methyl-alpha-D-glucoside) (EC 3.2.1.21), encoded by 457424.5.peg.1740 or 457424.5.peg.1748 or 457424.5.peg.1838. MetaNetX MNXR94312.
- H2O + beta-Methylglucoside ⇌ D-glucose + methanol in the cytosol. beta-glucosidase (EC 3.2.1.21), encoded by 457424.5.peg.1740 or 457424.5.peg.1748 or 457424.5.peg.1838. MetaNetX MNXR94313.
- Maltose + phosphate ⇌ beta D-Glucose 1-phosphate + D-glucose in the cytosol. Maltose phosphorylase (EC 2.4.1.8), encoded by 457424.5.peg.3368. MetaNetX MNXR93724.
- phosphate + Trehalose ⇌ beta D-Glucose 1-phosphate + D-glucose in the cytosol. alpha,alpha-Trehalose:orthophosphate beta-D-glucosyltransferase (EC 2.4.1.64), encoded by 457424.5.peg.3368. MetaNetX MNXR93767.
- Dextrin + 5 H2O → 6 D-glucose in the cytosol. Maltodextrin glucosidase (dextrin) (EC 3.2.1.20), no gene assigned. MetaNetX MNXR94314.
- H2O + Sucrose 6-phosphate → D-Fructose + D-Glucose 6-phosphate in the cytosol. beta-fructofuranosidase (EC 3.2.1.26), encoded by 457424.5.peg.3400 or 457424.5.peg.4595. MetaNetX MNXR82862.
- Glycogen + H+ + phosphate ⇌ D-Glucose 1-phosphate + glycogen(n-1) in the cytosol. Glycogen phosphorylase (EC 2.4.1.1), encoded by 457424.5.peg.1705.
- CTP + D-Glucose 1-phosphate + H+ ⇌ CDPglucose + Diphosphate in the cytosol. Glucose-1-phosphate cytidylyltransferase (EC 2.7.7.33), encoded by 457424.5.peg.202 or 457424.5.peg.3876. MetaNetX MNXR71287.
- H2O + maltotriose → D-glucose + Maltose in the cytosol. Maltodextrin Glucosidase (Maltotriose) (EC 3.2.1.20), no gene assigned. MetaNetX MNXR101619.
- Maltose + maltotriose → D-glucose + Maltotetraose in the cytosol. Amylomaltase (maltotriose) (EC 2.4.1.25), encoded by 457424.5.peg.3609. MetaNetX MNXR94163.
- Maltose + Maltotetraose → D-glucose + maltopentaose in the cytosol. Amylomaltase (maltotetraose) (EC 2.4.1.25), encoded by 457424.5.peg.3609. MetaNetX MNXR94164.
- Maltose + maltopentaose → D-glucose + Maltohexaose in the cytosol. Amylomaltase (maltopentaose) (EC 2.4.1.25), encoded by 457424.5.peg.3609. MetaNetX MNXR94165.
- Maltose + Maltohexaose → D-glucose + maltoheptaose in the cytosol. Amylomaltase (maltohexaose) (EC 2.4.1.25), encoded by 457424.5.peg.3609. MetaNetX MNXR94166.
- H2O + Maltose → 2 D-glucose in the cytosol. Alpha-Glucosidase (EC 3.2.1.20), encoded by 457424.5.peg.2043 or 457424.5.peg.2096 or 457424.5.peg.2159 or 457424.5.peg.2425 or 457424.5.peg.4365. KEGG R00028; MetaNetX MNXR101350.
- Acetyl-CoA + Maltose ⇌ Acetyl-maltose + CoA in the cytosol. maltose O-acetyltransferase (EC 2.3.1.79), encoded by 457424.5.peg.1580 or 457424.5.peg.4332. MetaNetX MNXR3392.

Subsystem: Starch and sucrose metabolism